# Metabolic pathways - Allostella humosa (part 1 of 8)
KEGG pathway shum01100
Organism: Allostella humosa (Prokaryotes > Bacteria > Alphaproteobacteria > Allostella)
Genes are placed on KEGG's reference pathway by orthology. The organism may not use every step.
Class: Pathway map

Fatty acid biosynthesis, elongation (module M00083, complete in this genome):
1. Acetyl-[acyl-carrier protein] + Malonyl-[acyl-carrier protein] <=> Acetoacetyl-[acp]. Acetyl-[acyl-carrier protein] + Malonyl-[acyl-carrier protein] <=> Acetoacetyl-[acp] + CO2 + Acyl-carrier protein (R04355, EC 2.3.1.179). Catalysed by 3-oxoacyl-[acyl-carrier-protein] synthase II: fabF (STHU_05390), STHU_05400, STHU_23330.
2. Acetoacetyl-[acp] <=> (3R)-3-Hydroxybutanoyl-[acyl-carrier protein]. (3R)-3-Hydroxybutanoyl-[acyl-carrier protein] + NADP+ <=> Acetoacetyl-[acp] + NADPH + H+ (R04533, EC 1.1.1.100). Catalysed by 3-oxoacyl-[acyl-carrier protein] reductase: STHU_01580, fabG_1 (STHU_05410), STHU_07090, STHU_11890, STHU_13940, STHU_16040, STHU_16200, STHU_19200, fabG_2 (STHU_23310), STHU_36030, fabG_4 (STHU_42150), fabG_5 (STHU_45740), STHU_46180, STHU_46190, STHU_50590, STHU_51030.
3. (3R)-3-Hydroxybutanoyl-[acyl-carrier protein] <=> But-2-enoyl-[acyl-carrier protein]. (3R)-3-Hydroxybutanoyl-[acyl-carrier protein] <=> But-2-enoyl-[acyl-carrier protein] + H2O (R04428, EC 4.2.1.59). Catalysed by 3-hydroxyacyl-[acyl-carrier-protein] dehydratase: STHU_05380, fabZ (STHU_26660).
4. But-2-enoyl-[acyl-carrier protein] <=> Butyryl-[acp]. Butyryl-[acp] + NAD+ <=> But-2-enoyl-[acyl-carrier protein] + NADH + H+ (R04429, EC 1.3.1.9). Catalysed by enoyl-[acyl-carrier protein] reductase I: fabI-2 (STHU_04230); enoyl-[acyl-carrier protein] reductase II: STHU_13390. Alternatively: Butyryl-[acp] + NADP+ <=> But-2-enoyl-[acyl-carrier protein] + NADPH + H+ (R04430, EC 1.3.1.10). Catalysed by enoyl-[acyl-carrier protein] reductase I: fabI-2.
5. Butyryl-[acp] + Malonyl-[acyl-carrier protein] <=> 3-Oxohexanoyl-[acp]. Butyryl-[acp] + Malonyl-[acyl-carrier protein] <=> 3-Oxohexanoyl-[acp] + CO2 + Acyl-carrier protein (R04952, EC 2.3.1.179). Catalysed by 3-oxoacyl-[acyl-carrier-protein] synthase II: fabF, STHU_05400, STHU_23330.
6. 3-Oxohexanoyl-[acp] <=> (3R)-3-Hydroxyhexanoyl-[acyl-carrier protein]. (3R)-3-Hydroxyhexanoyl-[acyl-carrier protein] + NADP+ <=> 3-Oxohexanoyl-[acp] + NADPH + H+ (R04953, EC 1.1.1.100). Catalysed by 3-oxoacyl-[acyl-carrier protein] reductase: STHU_01580, fabG_1, STHU_07090, STHU_11890, STHU_13940, STHU_16040, STHU_16200, STHU_19200, fabG_2, STHU_36030, fabG_4, fabG_5, STHU_46180, STHU_46190, STHU_50590, STHU_51030.
7. (3R)-3-Hydroxyhexanoyl-[acyl-carrier protein] <=> trans-Hex-2-enoyl-[acp]. (3R)-3-Hydroxyhexanoyl-[acyl-carrier protein] <=> trans-Hex-2-enoyl-[acp] + H2O (R04954, EC 4.2.1.59). Catalysed by 3-hydroxyacyl-[acyl-carrier-protein] dehydratase: STHU_05380, fabZ.
8. trans-Hex-2-enoyl-[acp] <=> Hexanoyl-[acp]. Hexanoyl-[acp] + NAD+ <=> trans-Hex-2-enoyl-[acp] + NADH + H+ (R04955, EC 1.3.1.9). Catalysed by enoyl-[acyl-carrier protein] reductase I: fabI-2; enoyl-[acyl-carrier protein] reductase II: STHU_13390. Alternatively: Hexanoyl-[acp] + NADP+ <=> trans-Hex-2-enoyl-[acp] + NADPH + H+ (R04956, EC 1.3.1.10). Catalysed by enoyl-[acyl-carrier protein] reductase I: fabI-2.
9. Hexanoyl-[acp] + Malonyl-[acyl-carrier protein] <=> 3-Oxooctanoyl-[acp]. Hexanoyl-[acp] + Malonyl-[acyl-carrier protein] <=> 3-Oxooctanoyl-[acp] + CO2 + Acyl-carrier protein (R04957, EC 2.3.1.179). Catalysed by 3-oxoacyl-[acyl-carrier-protein] synthase II: fabF, STHU_05400, STHU_23330.
10. 3-Oxooctanoyl-[acp] <=> (3R)-3-Hydroxyoctanoyl-[acyl-carrier protein]. (3R)-3-Hydroxyoctanoyl-[acyl-carrier protein] + NADP+ <=> 3-Oxooctanoyl-[acp] + NADPH + H+ (R04536, EC 1.1.1.100). Catalysed by 3-oxoacyl-[acyl-carrier protein] reductase: STHU_01580, fabG_1, STHU_07090, STHU_11890, STHU_13940, STHU_16040, STHU_16200, STHU_19200, fabG_2, STHU_36030, fabG_4, fabG_5, STHU_46180, STHU_46190, STHU_50590, STHU_51030.
11. (3R)-3-Hydroxyoctanoyl-[acyl-carrier protein] <=> trans-Oct-2-enoyl-[acp]. (3R)-3-Hydroxyoctanoyl-[acyl-carrier protein] <=> trans-Oct-2-enoyl-[acp] + H2O (R04537, EC 4.2.1.59). Catalysed by 3-hydroxyacyl-[acyl-carrier-protein] dehydratase: STHU_05380, fabZ.
12. trans-Oct-2-enoyl-[acp] <=> Octanoyl-[acp]. Octanoyl-[acp] + NAD+ <=> trans-Oct-2-enoyl-[acp] + NADH + H+ (R04958, EC 1.3.1.9). Catalysed by enoyl-[acyl-carrier protein] reductase I: fabI-2; enoyl-[acyl-carrier protein] reductase II: STHU_13390. Alternatively: Octanoyl-[acp] + NADP+ <=> trans-Oct-2-enoyl-[acp] + NADPH + H+ (R04959, EC 1.3.1.10). Catalysed by enoyl-[acyl-carrier protein] reductase I: fabI-2.
13. Octanoyl-[acp] + Malonyl-[acyl-carrier protein] <=> 3-Oxodecanoyl-[acp]. Octanoyl-[acp] + Malonyl-[acyl-carrier protein] <=> 3-Oxodecanoyl-[acp] + CO2 + Acyl-carrier protein (R04960, EC 2.3.1.179). Catalysed by 3-oxoacyl-[acyl-carrier-protein] synthase II: fabF, STHU_05400, STHU_23330.
14. 3-Oxodecanoyl-[acp] <=> (3R)-3-Hydroxydecanoyl-[acyl-carrier protein]. (3R)-3-Hydroxydecanoyl-[acyl-carrier protein] + NADP+ <=> 3-Oxodecanoyl-[acp] + NADPH (R04534, EC 1.1.1.100). Catalysed by 3-oxoacyl-[acyl-carrier protein] reductase: STHU_01580, fabG_1, STHU_07090, STHU_11890, STHU_13940, STHU_16040, STHU_16200, STHU_19200, fabG_2, STHU_36030, fabG_4, fabG_5, STHU_46180, STHU_46190, STHU_50590, STHU_51030.
15. (3R)-3-Hydroxydecanoyl-[acyl-carrier protein] <=> trans-Dec-2-enoyl-[acp]. (3R)-3-Hydroxydecanoyl-[acyl-carrier protein] <=> trans-Dec-2-enoyl-[acp] + H2O (R04535, EC 4.2.1.59). Catalysed by 3-hydroxyacyl-[acyl-carrier-protein] dehydratase: STHU_05380, fabZ.
16. trans-Dec-2-enoyl-[acp] <=> Decanoyl-[acp]. Decanoyl-[acp] + NAD+ <=> trans-Dec-2-enoyl-[acp] + NADH + H+ (R04961, EC 1.3.1.9). Catalysed by enoyl-[acyl-carrier protein] reductase I: fabI-2; enoyl-[acyl-carrier protein] reductase II: STHU_13390. Alternatively: Decanoyl-[acp] + NADP+ <=> trans-Dec-2-enoyl-[acp] + NADPH + H+ (R04962, EC 1.3.1.10). Catalysed by enoyl-[acyl-carrier protein] reductase I: fabI-2.
17. Decanoyl-[acp] + Malonyl-[acyl-carrier protein] <=> 3-Oxododecanoyl-[acp]. Decanoyl-[acp] + Malonyl-[acyl-carrier protein] <=> 3-Oxododecanoyl-[acp] + CO2 + Acyl-carrier protein (R04963, EC 2.3.1.179). Catalysed by 3-oxoacyl-[acyl-carrier-protein] synthase II: fabF, STHU_05400, STHU_23330.
18. 3-Oxododecanoyl-[acp] <=> (3R)-3-Hydroxydodecanoyl-[acyl-carrier protein]. (3R)-3-Hydroxydodecanoyl-[acyl-carrier protein] + NADP+ <=> 3-Oxododecanoyl-[acp] + NADPH + H+ (R04964, EC 1.1.1.100). Catalysed by 3-oxoacyl-[acyl-carrier protein] reductase: STHU_01580, fabG_1, STHU_07090, STHU_11890, STHU_13940, STHU_16040, STHU_16200, STHU_19200, fabG_2, STHU_36030, fabG_4, fabG_5, STHU_46180, STHU_46190, STHU_50590, STHU_51030.
19. (3R)-3-Hydroxydodecanoyl-[acyl-carrier protein] <=> trans-Dodec-2-enoyl-[acp]. (3R)-3-Hydroxydodecanoyl-[acyl-carrier protein] <=> trans-Dodec-2-enoyl-[acp] + H2O (R04965, EC 4.2.1.59). Catalysed by 3-hydroxyacyl-[acyl-carrier-protein] dehydratase: STHU_05380, fabZ.
20. trans-Dodec-2-enoyl-[acp] <=> Dodecanoyl-[acyl-carrier protein]. Dodecanoyl-[acyl-carrier protein] + NAD+ <=> trans-Dodec-2-enoyl-[acp] + NADH + H+ (R04724, EC 1.3.1.9). Catalysed by enoyl-[acyl-carrier protein] reductase I: fabI-2; enoyl-[acyl-carrier protein] reductase II: STHU_13390. Alternatively: Dodecanoyl-[acyl-carrier protein] + NADP+ <=> trans-Dodec-2-enoyl-[acp] + NADPH + H+ (R04725, EC 1.3.1.10). Catalysed by enoyl-[acyl-carrier protein] reductase I: fabI-2.
21. Dodecanoyl-[acyl-carrier protein] + Malonyl-[acyl-carrier protein] <=> 3-Oxotetradecanoyl-[acp]. Dodecanoyl-[acyl-carrier protein] + Malonyl-[acyl-carrier protein] <=> 3-Oxotetradecanoyl-[acp] + CO2 + Acyl-carrier protein (R04726, EC 2.3.1.179). Catalysed by 3-oxoacyl-[acyl-carrier-protein] synthase II: fabF, STHU_05400, STHU_23330.
22. 3-Oxotetradecanoyl-[acp] <=> (3R)-3-Hydroxytetradecanoyl-[acyl-carrier protein]. (3R)-3-Hydroxytetradecanoyl-[acyl-carrier protein] + NADP+ <=> 3-Oxotetradecanoyl-[acp] + NADPH + H+ (R04566, EC 1.1.1.100). Catalysed by 3-oxoacyl-[acyl-carrier protein] reductase: STHU_01580, fabG_1, STHU_07090, STHU_11890, STHU_13940, STHU_16040, STHU_16200, STHU_19200, fabG_2, STHU_36030, fabG_4, fabG_5, STHU_46180, STHU_46190, STHU_50590, STHU_51030.
23. (3R)-3-Hydroxytetradecanoyl-[acyl-carrier protein] <=> trans-Tetradec-2-enoyl-[acp]. (3R)-3-Hydroxytetradecanoyl-[acyl-carrier protein] <=> trans-Tetradec-2-enoyl-[acp] + H2O (R04568, EC 4.2.1.59). Catalysed by 3-hydroxyacyl-[acyl-carrier-protein] dehydratase: STHU_05380, fabZ.
24. trans-Tetradec-2-enoyl-[acp] <=> Tetradecanoyl-[acp]. Tetradecanoyl-[acp] + NAD+ <=> trans-Tetradec-2-enoyl-[acp] + NADH + H+ (R04966, EC 1.3.1.9). Catalysed by enoyl-[acyl-carrier protein] reductase I: fabI-2; enoyl-[acyl-carrier protein] reductase II: STHU_13390. Alternatively: Tetradecanoyl-[acp] + NADP+ <=> trans-Tetradec-2-enoyl-[acp] + NADPH + H+ (R04967, EC 1.3.1.10). Catalysed by enoyl-[acyl-carrier protein] reductase I: fabI-2.
25. Tetradecanoyl-[acp] + Malonyl-[acyl-carrier protein] <=> 3-Oxohexadecanoyl-[acp]. Tetradecanoyl-[acp] + Malonyl-[acyl-carrier protein] <=> 3-Oxohexadecanoyl-[acp] + CO2 + Acyl-carrier protein (R04968, EC 2.3.1.179). Catalysed by 3-oxoacyl-[acyl-carrier-protein] synthase II: fabF, STHU_05400, STHU_23330.
26. 3-Oxohexadecanoyl-[acp] <=> (3R)-3-Hydroxypalmitoyl-[acyl-carrier protein]. (3R)-3-Hydroxypalmitoyl-[acyl-carrier protein] + NADP+ <=> 3-Oxohexadecanoyl-[acp] + NADPH + H+ (R04543, EC 1.1.1.100). Catalysed by 3-oxoacyl-[acyl-carrier protein] reductase: STHU_01580, fabG_1, STHU_07090, STHU_11890, STHU_13940, STHU_16040, STHU_16200, STHU_19200, fabG_2, STHU_36030, fabG_4, fabG_5, STHU_46180, STHU_46190, STHU_50590, STHU_51030.
27. (3R)-3-Hydroxypalmitoyl-[acyl-carrier protein] <=> trans-Hexadec-2-enoyl-[acp]. (3R)-3-Hydroxypalmitoyl-[acyl-carrier protein] <=> trans-Hexadec-2-enoyl-[acp] + H2O (R04544, EC 4.2.1.59). Catalysed by 3-hydroxyacyl-[acyl-carrier-protein] dehydratase: STHU_05380, fabZ.
28. trans-Hexadec-2-enoyl-[acp] <=> Hexadecanoyl-[acp]. Hexadecanoyl-[acp] + NAD+ <=> trans-Hexadec-2-enoyl-[acp] + NADH + H+ (R04969, EC 1.3.1.9). Catalysed by enoyl-[acyl-carrier protein] reductase I: fabI-2; enoyl-[acyl-carrier protein] reductase II: STHU_13390. Alternatively: Hexadecanoyl-[acp] + NADP+ <=> trans-Hexadec-2-enoyl-[acp] + NADPH + H+ (R04970, EC 1.3.1.10). Catalysed by enoyl-[acyl-carrier protein] reductase I: fabI-2.

beta-Oxidation (module M00087, complete in this genome):
1. Palmitoyl-CoA <=> trans-Hexadec-2-enoyl-CoA. Palmitoyl-CoA + FAD <=> trans-Hexadec-2-enoyl-CoA + FADH2 (R01279, EC 1.3.8.7). Catalysed by acyl-CoA dehydrogenase: fadE2 (STHU_19540), STHU_28880, STHU_30780, STHU_36240, STHU_44350.
2. trans-Hexadec-2-enoyl-CoA <=> (S)-3-Hydroxyhexadecanoyl-CoA. (S)-3-Hydroxyhexadecanoyl-CoA <=> trans-Hexadec-2-enoyl-CoA + H2O (R04738, EC 4.2.1.17). Catalysed by enoyl-CoA hydratase: STHU_55550.
3. (S)-3-Hydroxyhexadecanoyl-CoA <=> 3-Oxopalmitoyl-CoA. (S)-3-Hydroxyhexadecanoyl-CoA + NAD+ <=> 3-Oxopalmitoyl-CoA + NADH + H+ (R04737, EC 1.1.1.35). Catalysed by 3-hydroxyacyl-CoA dehydrogenase: STHU_06290, STHU_19370.
4. 3-Oxopalmitoyl-CoA <=> Tetradecanoyl-CoA + Acetyl-CoA. Tetradecanoyl-CoA + Acetyl-CoA <=> CoA + 3-Oxopalmitoyl-CoA (R03991, EC 2.3.1.16). Catalysed by acetyl-CoA acyltransferase: STHU_19360.
5. Tetradecanoyl-CoA <=> trans-Tetradec-2-enoyl-CoA. Tetradecanoyl-CoA + FAD <=> trans-Tetradec-2-enoyl-CoA + FADH2 (R03990, EC 1.3.8.7). Catalysed by acyl-CoA dehydrogenase: fadE2, STHU_28880, STHU_30780, STHU_36240, STHU_44350.
6. trans-Tetradec-2-enoyl-CoA <=> (S)-3-Hydroxytetradecanoyl-CoA. (S)-3-Hydroxytetradecanoyl-CoA <=> trans-Tetradec-2-enoyl-CoA + H2O (R04740, EC 4.2.1.17). Catalysed by enoyl-CoA hydratase: STHU_55550.
7. (S)-3-Hydroxytetradecanoyl-CoA <=> 3-Oxotetradecanoyl-CoA. (S)-3-Hydroxytetradecanoyl-CoA + NAD+ <=> 3-Oxotetradecanoyl-CoA + NADH (R04739, EC 1.1.1.35). Catalysed by 3-hydroxyacyl-CoA dehydrogenase: STHU_06290, STHU_19370.
8. 3-Oxotetradecanoyl-CoA <=> Lauroyl-CoA + Acetyl-CoA. Lauroyl-CoA + Acetyl-CoA <=> CoA + 3-Oxotetradecanoyl-CoA (R03858, EC 2.3.1.16). Catalysed by acetyl-CoA acyltransferase: STHU_19360.
9. Lauroyl-CoA <=> 2-trans-Dodecenoyl-CoA. Lauroyl-CoA + FAD <=> 2-trans-Dodecenoyl-CoA + FADH2 (R03857, EC 1.3.8.7). Catalysed by acyl-CoA dehydrogenase: fadE2, STHU_28880, STHU_30780, STHU_36240, STHU_44350.
10. 2-trans-Dodecenoyl-CoA <=> (S)-3-Hydroxydodecanoyl-CoA. (S)-3-Hydroxydodecanoyl-CoA <=> 2-trans-Dodecenoyl-CoA + H2O (R04170, EC 4.2.1.17). Catalysed by enoyl-CoA hydratase: STHU_55550.
11. (S)-3-Hydroxydodecanoyl-CoA <=> 3-Oxododecanoyl-CoA. (S)-3-Hydroxydodecanoyl-CoA + NAD+ <=> 3-Oxododecanoyl-CoA + NADH + H+ (R04741, EC 1.1.1.35). Catalysed by 3-hydroxyacyl-CoA dehydrogenase: STHU_06290, STHU_19370.
12. 3-Oxododecanoyl-CoA <=> Decanoyl-CoA + Acetyl-CoA. Decanoyl-CoA + Acetyl-CoA <=> CoA + 3-Oxododecanoyl-CoA (R04742, EC 2.3.1.16). Catalysed by acetyl-CoA acyltransferase: STHU_19360.
13. Decanoyl-CoA <=> trans-Dec-2-enoyl-CoA. Decanoyl-CoA + FAD <=> trans-Dec-2-enoyl-CoA + FADH2 (R04754, EC 1.3.8.7). Catalysed by acyl-CoA dehydrogenase: fadE2, STHU_28880, STHU_30780, STHU_36240, STHU_44350.
14. trans-Dec-2-enoyl-CoA <=> (S)-Hydroxydecanoyl-CoA. (S)-Hydroxydecanoyl-CoA <=> trans-Dec-2-enoyl-CoA + H2O (R04744, EC 4.2.1.17). Catalysed by enoyl-CoA hydratase: STHU_55550.
15. (S)-Hydroxydecanoyl-CoA <=> 3-Oxodecanoyl-CoA. (S)-Hydroxydecanoyl-CoA + NAD+ <=> 3-Oxodecanoyl-CoA + NADH + H+ (R04743, EC 1.1.1.35). Catalysed by 3-hydroxyacyl-CoA dehydrogenase: STHU_06290, STHU_19370.
16. 3-Oxodecanoyl-CoA <=> Octanoyl-CoA + Acetyl-CoA. Octanoyl-CoA + Acetyl-CoA <=> CoA + 3-Oxodecanoyl-CoA (R03778, EC 2.3.1.16). Catalysed by acetyl-CoA acyltransferase: STHU_19360.
17. Octanoyl-CoA <=> trans-Oct-2-enoyl-CoA. Octanoyl-CoA + FAD <=> trans-Oct-2-enoyl-CoA + FADH2 (R03777, EC 1.3.8.7). Catalysed by acyl-CoA dehydrogenase: fadE2, STHU_28880, STHU_30780, STHU_36240, STHU_44350.
18. trans-Oct-2-enoyl-CoA <=> (S)-3-Hydroxyoctanoyl-CoA. (S)-3-Hydroxyoctanoyl-CoA <=> trans-Oct-2-enoyl-CoA + H2O (R04746, EC 4.2.1.17). Catalysed by enoyl-CoA hydratase: STHU_55550.
19. (S)-3-Hydroxyoctanoyl-CoA <=> 3-Oxooctanoyl-CoA. (S)-3-Hydroxyoctanoyl-CoA + NAD+ <=> 3-Oxooctanoyl-CoA + NADH + H+ (R04745, EC 1.1.1.35). Catalysed by 3-hydroxyacyl-CoA dehydrogenase: STHU_06290, STHU_19370.
20. 3-Oxooctanoyl-CoA <=> Hexanoyl-CoA + Acetyl-CoA. Hexanoyl-CoA + Acetyl-CoA <=> CoA + 3-Oxooctanoyl-CoA (R04747, EC 2.3.1.16). Catalysed by acetyl-CoA acyltransferase: STHU_19360.
21. Hexanoyl-CoA <=> trans-Hex-2-enoyl-CoA. Hexanoyl-CoA + FAD <=> trans-Hex-2-enoyl-CoA + FADH2 (R04751, EC 1.3.8.1, 1.3.8.7). Catalysed by butyryl-CoA dehydrogenase: mmgC (STHU_08880); acyl-CoA dehydrogenase: fadE2, STHU_28880, STHU_30780, STHU_36240, STHU_44350.
22. trans-Hex-2-enoyl-CoA <=> (S)-Hydroxyhexanoyl-CoA. (S)-Hydroxyhexanoyl-CoA <=> trans-Hex-2-enoyl-CoA + H2O (R04749, EC 4.2.1.17). Catalysed by enoyl-CoA hydratase: STHU_55550.
23. (S)-Hydroxyhexanoyl-CoA <=> 3-Oxohexanoyl-CoA. (S)-Hydroxyhexanoyl-CoA + NAD+ <=> 3-Oxohexanoyl-CoA + NADH + H+ (R04748, EC 1.1.1.35). Catalysed by 3-hydroxyacyl-CoA dehydrogenase: STHU_06290, STHU_19370.
24. 3-Oxohexanoyl-CoA <=> Butanoyl-CoA + Acetyl-CoA. Acetyl-CoA + Butanoyl-CoA <=> CoA + 3-Oxohexanoyl-CoA (R01177, EC 2.3.1.16, 2.3.1.9). Catalysed by acetyl-CoA C-acetyltransferase: STHU_17080, STHU_19360, STHU_31860, STHU_43830, STHU_49230.
25. Butanoyl-CoA <=> Crotonoyl-CoA. Butanoyl-CoA + FAD <=> FADH2 + Crotonoyl-CoA (R01175, EC 1.3.8.1, 1.3.8.7). Catalysed by butyryl-CoA dehydrogenase: mmgC; acyl-CoA dehydrogenase: fadE2, STHU_28880, STHU_30780, STHU_36240, STHU_44350.
26. Crotonoyl-CoA <=> (S)-3-Hydroxybutanoyl-CoA. (S)-3-Hydroxybutanoyl-CoA <=> Crotonoyl-CoA + H2O (R03026, EC 4.2.1.150, 4.2.1.17). Catalysed by enoyl-CoA hydratase: STHU_55550; short-chain-enoyl-CoA hydratase: STHU_04020, STHU_36280, fadB (STHU_44430).
27. (S)-3-Hydroxybutanoyl-CoA <=> Acetoacetyl-CoA. (S)-3-Hydroxybutanoyl-CoA + NAD+ <=> Acetoacetyl-CoA + NADH + H+ (R01975, EC 1.1.1.35). Catalysed by 3-hydroxyacyl-CoA dehydrogenase: STHU_06290, STHU_19370.
28. Acetoacetyl-CoA <=> Acetyl-CoA. 2 Acetyl-CoA <=> CoA + Acetoacetyl-CoA (R00238, EC 2.3.1.16, 2.3.1.9). Catalysed by acetyl-CoA C-acetyltransferase: STHU_17080, STHU_19360, STHU_31860, STHU_43830, STHU_49230.

Citrate cycle (TCA cycle, Krebs cycle) (module M00009, complete in this genome):
1. Acetyl-CoA + Oxaloacetate <=> Citrate. Citrate + CoA <=> Acetyl-CoA + H2O + Oxaloacetate (R00351, EC 2.3.3.1). Catalysed by citrate synthase: STHU_09900, STHU_09910, gltA (STHU_26570).
2. Citrate <=> Isocitrate. Citrate <=> cis-Aconitate + H2O (R01325, EC 4.2.1.3). Catalysed by aconitate hydratase: STHU_00460. Then: Isocitrate <=> cis-Aconitate + H2O (R01900, EC 4.2.1.3). Catalysed by aconitate hydratase: STHU_00460. Alternatively: Citrate <=> Isocitrate (R01324, EC 4.2.1.3). Catalysed by aconitate hydratase: STHU_00460.
3. Isocitrate <=> 2-Oxoglutarate. Isocitrate + NADP+ <=> Oxalosuccinate + NADPH + H+ (R01899, EC 1.1.1.42). Catalysed by isocitrate dehydrogenase: STHU_23780. Then: Oxalosuccinate <=> 2-Oxoglutarate + CO2 (R00268, EC 1.1.1.42). Catalysed by isocitrate dehydrogenase: STHU_23780. Alternatively: Isocitrate + NADP+ <=> 2-Oxoglutarate + CO2 + NADPH + H+ (R00267, EC 1.1.1.42). Catalysed by isocitrate dehydrogenase: STHU_23780.
4. 2-Oxoglutarate + Enzyme N6-(lipoyl)lysine => [Dihydrolipoyllysine-residue succinyltransferase] S-succinyldihydrolipoyllysine. 2-Oxoglutarate + Thiamin diphosphate <=> 3-Carboxy-1-hydroxypropyl-ThPP + CO2 (R00621, EC 1.2.4.2). Catalysed by 2-oxoglutarate dehydrogenase E1 component: sucA (STHU_47960). Then: 3-Carboxy-1-hydroxypropyl-ThPP + Enzyme N6-(lipoyl)lysine <=> [Dihydrolipoyllysine-residue succinyltransferase] S-succinyldihydrolipoyllysine + Thiamin diphosphate (R03316, EC 1.2.4.2). Catalysed by 2-oxoglutarate dehydrogenase E1 component: sucA. Alternatively: 2-Oxoglutarate + Enzyme N6-(lipoyl)lysine <=> [Dihydrolipoyllysine-residue succinyltransferase] S-succinyldihydrolipoyllysine + CO2 (R01700, EC 1.2.4.2). Catalysed by 2-oxoglutarate dehydrogenase E1 component: sucA.
5. [Dihydrolipoyllysine-residue succinyltransferase] S-succinyldihydrolipoyllysine => Succinyl-CoA + Enzyme N6-(dihydrolipoyl)lysine. Succinyl-CoA + Enzyme N6-(dihydrolipoyl)lysine <=> CoA + [Dihydrolipoyllysine-residue succinyltransferase] S-succinyldihydrolipoyllysine (R02570, EC 2.3.1.61). Catalysed by 2-oxoglutarate dehydrogenase E2 component (dihydrolipoamide succinyltransferase): sucB (STHU_47950).
6. Enzyme N6-(dihydrolipoyl)lysine <=> Enzyme N6-(lipoyl)lysine. Enzyme N6-(dihydrolipoyl)lysine + NAD+ <=> Enzyme N6-(lipoyl)lysine + NADH + H+ (R07618, EC 1.8.1.4). Catalysed by dihydrolipoyl dehydrogenase: STHU_18190, STHU_25780, STHU_47940.
Alternative to steps 4-5: 2-Oxoglutarate <=> Succinyl-CoA. 2 Reduced ferredoxin + Succinyl-CoA + CO2 + 2 H+ <=> 2 Oxidized ferredoxin + 2-Oxoglutarate + CoA (R01197, EC 1.2.7.11, 1.2.7.3). Catalysed by 2-oxoglutarate/2-oxoacid ferredoxin oxidoreductase subunit alpha: STHU_46670; 2-oxoglutarate/2-oxoacid ferredoxin oxidoreductase subunit beta: STHU_46660.
7. Succinyl-CoA <=> Succinate. ATP + Succinate + CoA <=> ADP + Orthophosphate + Succinyl-CoA (R00405, EC 6.2.1.5). Catalysed by succinyl-CoA synthetase alpha subunit: STHU_47970; succinyl-CoA synthetase beta subunit: sucC (STHU_47980).
8. Succinate <=> Fumarate. Quinone + Succinate <=> Hydroquinone + Fumarate (R02164, EC 1.3.5.1). Catalysed by succinate dehydrogenase flavoprotein subunit: STHU_50240; succinate dehydrogenase iron-sulfur subunit: STHU_50250; succinate dehydrogenase cytochrome b subunit: STHU_50220; succinate dehydrogenase membrane anchor subunit: STHU_50230.
9. Fumarate <=> (S)-Malate. (S)-Malate <=> Fumarate + H2O (R01082, EC 4.2.1.2). Catalysed by fumarate hydratase, class I: STHU_54760; fumarate hydratase, class II: fumC (STHU_36840).
10. (S)-Malate <=> Oxaloacetate. (S)-Malate + NAD+ <=> Oxaloacetate + NADH + H+ (R00342, EC 1.1.1.37). Catalysed by malate dehydrogenase: mdh (STHU_47990).

Valine/isoleucine biosynthesis, pyruvate => valine / 2-oxobutanoate => isoleucine (module M00019, complete in this genome):
1. Pyruvate <=> (S)-2-Acetolactate. (S)-2-Acetolactate + CO2 <=> 2 Pyruvate (R00226, EC 2.2.1.6). Catalysed by acetolactate synthase I/II/III large subunit: ilvB_1 (STHU_02450), STHU_05570, STHU_06120, STHU_12770, STHU_31270, STHU_32010, ilvB_2 (STHU_40180), STHU_42960, ilvB_3 (STHU_46550), STHU_49510, STHU_51020, STHU_55280; acetolactate synthase I/III small subunit: ilvH (STHU_31260).
2. (S)-2-Acetolactate <=> 3-Hydroxy-3-methyl-2-oxobutanoic acid (R05071, EC 1.1.1.86). Catalysed by ketol-acid reductoisomerase: ilvC (STHU_31240).
3. 3-Hydroxy-3-methyl-2-oxobutanoic acid => (R)-2,3-Dihydroxy-3-methylbutanoate. (R)-2,3-Dihydroxy-3-methylbutanoate + NADP+ <=> 3-Hydroxy-3-methyl-2-oxobutanoic acid + NADPH + H+ (R04440, EC 1.1.1.86). Catalysed by ketol-acid reductoisomerase: ilvC.
Alternative to steps 2-3: (S)-2-Acetolactate => (R)-2,3-Dihydroxy-3-methylbutanoate. (R)-2,3-Dihydroxy-3-methylbutanoate + NADP+ <=> (S)-2-Acetolactate + NADPH + H+ (R04439, EC 1.1.1.86). Catalysed by ketol-acid reductoisomerase: ilvC.
4. (R)-2,3-Dihydroxy-3-methylbutanoate <=> 3-Methyl-2-oxobutanoic acid. (R)-2,3-Dihydroxy-3-methylbutanoate <=> 3-Methyl-2-oxobutanoic acid + H2O (R04441, EC 4.2.1.9). Catalysed by dihydroxy-acid dehydratase: ilvD1 (STHU_35560), ilvD_2 (STHU_47570).
5. 3-Methyl-2-oxobutanoic acid <=> L-Valine. L-Valine + 2-Oxoglutarate <=> 3-Methyl-2-oxobutanoic acid + L-Glutamate (R01214, EC 2.6.1.42). Catalysed by branched-chain amino acid aminotransferase: ilvE (STHU_04110), STHU_15600, STHU_28300, STHU_32610, STHU_34290, ilvE2 (STHU_35000), STHU_40170, STHU_42280, STHU_47240, ilvE1 (STHU_48320).
6. New starting compound: 2-Oxobutanoate <=> (S)-2-Aceto-2-hydroxybutanoate. Pyruvate + 2-Oxobutanoate <=> (S)-2-Aceto-2-hydroxybutanoate + CO2 (R08648, EC 2.2.1.6). Catalysed by acetolactate synthase I/II/III large subunit: ilvB_1, STHU_05570, STHU_06120, STHU_12770, STHU_31270, STHU_32010, ilvB_2, STHU_42960, ilvB_3, STHU_49510, STHU_51020, STHU_55280; acetolactate synthase I/III small subunit: ilvH.
7. (S)-2-Aceto-2-hydroxybutanoate <=> (R)-3-Hydroxy-3-methyl-2-oxopentanoate (R05069, EC 1.1.1.86). Catalysed by ketol-acid reductoisomerase: ilvC.
8. (R)-3-Hydroxy-3-methyl-2-oxopentanoate => (R)-2,3-Dihydroxy-3-methylpentanoate. (R)-2,3-Dihydroxy-3-methylpentanoate + NADP+ <=> (R)-3-Hydroxy-3-methyl-2-oxopentanoate + NADPH + H+ (R05068, EC 1.1.1.86). Catalysed by ketol-acid reductoisomerase: ilvC.
9. (R)-2,3-Dihydroxy-3-methylpentanoate <=> (S)-3-Methyl-2-oxopentanoic acid. (R)-2,3-Dihydroxy-3-methylpentanoate <=> (S)-3-Methyl-2-oxopentanoic acid + H2O (R05070, EC 4.2.1.9). Catalysed by dihydroxy-acid dehydratase: ilvD1, ilvD_2.
10. (S)-3-Methyl-2-oxopentanoic acid <=> L-Isoleucine. L-Isoleucine + 2-Oxoglutarate <=> (S)-3-Methyl-2-oxopentanoic acid + L-Glutamate (R02199, EC 2.6.1.42). Catalysed by branched-chain amino acid aminotransferase: ilvE, STHU_15600, STHU_28300, STHU_32610, STHU_34290, ilvE2, STHU_40170, STHU_42280, STHU_47240, ilvE1.

De novo purine biosynthesis, PRPP + glutamine => IMP (module M00048, complete in this genome):
1. 5-Phospho-alpha-D-ribose 1-diphosphate + L-Glutamine <=> 5-Phosphoribosylamine. 5-Phosphoribosylamine + Diphosphate + L-Glutamate <=> L-Glutamine + 5-Phospho-alpha-D-ribose 1-diphosphate + H2O (R01072, EC 2.4.2.14). Catalysed by amidophosphoribosyltransferase: purF (STHU_23180).
2. 5-Phosphoribosylamine <=> 5'-Phosphoribosylglycinamide. ATP + 5-Phosphoribosylamine + Glycine <=> ADP + Orthophosphate + 5'-Phosphoribosylglycinamide (R04144, EC 6.3.4.13). Catalysed by phosphoribosylamine---glycine ligase: purD (STHU_44710).
3. 5'-Phosphoribosylglycinamide <=> 5'-Phosphoribosyl-N-formylglycinamide. 10-Formyltetrahydrofolate + 5'-Phosphoribosylglycinamide <=> Tetrahydrofolate + 5'-Phosphoribosyl-N-formylglycinamide (R04325, EC 2.1.2.2). Catalysed by phosphoribosylglycinamide formyltransferase 1: purN (STHU_19140).
4. 5'-Phosphoribosyl-N-formylglycinamide <=> 2-(Formamido)-N1-(5'-phosphoribosyl)acetamidine. ATP + 5'-Phosphoribosyl-N-formylglycinamide + L-Glutamine + H2O <=> ADP + Orthophosphate + 2-(Formamido)-N1-(5'-phosphoribosyl)acetamidine + L-Glutamate (R04463, EC 6.3.5.3). Catalysed by phosphoribosylformylglycinamidine synthase subunit PurS: purS (STHU_17700); phosphoribosylformylglycinamidine synthase subunit PurQ / glutaminase: purQ (STHU_17690); phosphoribosylformylglycinamidine synthase subunit PurL: purL (STHU_17680).
5. 2-(Formamido)-N1-(5'-phosphoribosyl)acetamidine <=> Aminoimidazole ribotide. ATP + 2-(Formamido)-N1-(5'-phosphoribosyl)acetamidine <=> ADP + Orthophosphate + Aminoimidazole ribotide (R04208, EC 6.3.3.1). Catalysed by phosphoribosylformylglycinamidine cyclo-ligase: purM (STHU_19150).
6. Aminoimidazole ribotide <=> 5-Carboxyamino-1-(5-phospho-D-ribosyl)imidazole. ATP + Aminoimidazole ribotide + HCO3- <=> ADP + Orthophosphate + 5-Carboxyamino-1-(5-phospho-D-ribosyl)imidazole (R07404, EC 6.3.4.18). Catalysed by 5-(carboxyamino)imidazole ribonucleotide synthase: purK (STHU_39630).
7. 5-Carboxyamino-1-(5-phospho-D-ribosyl)imidazole <=> 1-(5-Phospho-D-ribosyl)-5-amino-4-imidazolecarboxylate (R07405, EC 5.4.99.18). Catalysed by 5-(carboxyamino)imidazole ribonucleotide mutase: purE (STHU_39620).
8. 1-(5-Phospho-D-ribosyl)-5-amino-4-imidazolecarboxylate <=> 1-(5'-Phosphoribosyl)-5-amino-4-(N-succinocarboxamide)-imidazole. ATP + 1-(5-Phospho-D-ribosyl)-5-amino-4-imidazolecarboxylate + L-Aspartate <=> ADP + Orthophosphate + 1-(5'-Phosphoribosyl)-5-amino-4-(N-succinocarboxamide)-imidazole (R04591, EC 6.3.2.6). Catalysed by phosphoribosylaminoimidazole-succinocarboxamide synthase: purC (STHU_17710), purC2 (STHU_38590).
9. 1-(5'-Phosphoribosyl)-5-amino-4-(N-succinocarboxamide)-imidazole <=> 1-(5'-Phosphoribosyl)-5-amino-4-imidazolecarboxamide. 1-(5'-Phosphoribosyl)-5-amino-4-(N-succinocarboxamide)-imidazole <=> Fumarate + 1-(5'-Phosphoribosyl)-5-amino-4-imidazolecarboxamide (R04559, EC 4.3.2.2). Catalysed by adenylosuccinate lyase: STHU_13240.
10. 1-(5'-Phosphoribosyl)-5-amino-4-imidazolecarboxamide <=> 1-(5'-Phosphoribosyl)-5-formamido-4-imidazolecarboxamide. 10-Formyltetrahydrofolate + 1-(5'-Phosphoribosyl)-5-amino-4-imidazolecarboxamide <=> Tetrahydrofolate + 1-(5'-Phosphoribosyl)-5-formamido-4-imidazolecarboxamide (R04560, EC 2.1.2.3). Catalysed by phosphoribosylaminoimidazolecarboxamide formyltransferase / IMP cyclohydrolase: purH (STHU_39720).
11. 1-(5'-Phosphoribosyl)-5-formamido-4-imidazolecarboxamide <=> IMP. IMP + H2O <=> 1-(5'-Phosphoribosyl)-5-formamido-4-imidazolecarboxamide (R01127, EC 3.5.4.10). Catalysed by phosphoribosylaminoimidazolecarboxamide formyltransferase / IMP cyclohydrolase: purH.

Histidine biosynthesis, PRPP => histidine (module M00026, complete in this genome):
1. 5-Phospho-alpha-D-ribose 1-diphosphate <=> 1-(5-Phospho-D-ribosyl)-ATP. 1-(5-Phospho-D-ribosyl)-ATP + Diphosphate <=> ATP + 5-Phospho-alpha-D-ribose 1-diphosphate (R01071, EC 2.4.2.17). Catalysed by ATP phosphoribosyltransferase: hisG (STHU_21210); ATP phosphoribosyltransferase regulatory subunit: hisZ (STHU_16470).
2. 1-(5-Phospho-D-ribosyl)-ATP <=> Phosphoribosyl-AMP. 1-(5-Phospho-D-ribosyl)-ATP + H2O <=> Phosphoribosyl-AMP + Diphosphate (R04035, EC 3.6.1.31). Catalysed by phosphoribosyl-ATP pyrophosphohydrolase: hisE (STHU_52960).
3. Phosphoribosyl-AMP <=> 5-(5-Phospho-D-ribosylaminoformimino)-1-(5-phosphoribosyl)-imidazole-4-carboxamide. Phosphoribosyl-AMP + H2O <=> 5-(5-Phospho-D-ribosylaminoformimino)-1-(5-phosphoribosyl)-imidazole-4-carboxamide (R04037, EC 3.5.4.19). Catalysed by phosphoribosyl-AMP cyclohydrolase: hisI (STHU_14640).
4. 5-(5-Phospho-D-ribosylaminoformimino)-1-(5-phosphoribosyl)-imidazole-4-carboxamide <=> N-(5'-Phospho-D-1'-ribulosylformimino)-5-amino-1-(5''-phospho-D-ribosyl)-4-imidazolecarboxamide (R04640, EC 5.3.1.16). Catalysed by phosphoribosylformimino-5-aminoimidazole carboxamide ribotide isomerase: hisA (STHU_52980).
5. N-(5'-Phospho-D-1'-ribulosylformimino)-5-amino-1-(5''-phospho-D-ribosyl)-4-imidazolecarboxamide <=> D-erythro-1-(Imidazol-4-yl)glycerol 3-phosphate. N-(5'-Phospho-D-1'-ribulosylformimino)-5-amino-1-(5''-phospho-D-ribosyl)-4-imidazolecarboxamide + L-Glutamine <=> D-erythro-1-(Imidazol-4-yl)glycerol 3-phosphate + 1-(5'-Phosphoribosyl)-5-amino-4-imidazolecarboxamide + L-Glutamate (R04558, EC 4.3.2.10). Catalysed by imidazole glycerol-phosphate synthase subunit HisF: hisF (STHU_52970); imidazole glycerol-phosphate synthase subunit HisH: hisH (STHU_53000).
6. D-erythro-1-(Imidazol-4-yl)glycerol 3-phosphate <=> 3-(Imidazol-4-yl)-2-oxopropyl phosphate. D-erythro-1-(Imidazol-4-yl)glycerol 3-phosphate <=> 3-(Imidazol-4-yl)-2-oxopropyl phosphate + H2O (R03457, EC 4.2.1.19). Catalysed by imidazoleglycerol-phosphate dehydratase: hisB (STHU_53020).
7. 3-(Imidazol-4-yl)-2-oxopropyl phosphate <=> L-Histidinol phosphate. L-Histidinol phosphate + 2-Oxoglutarate <=> 3-(Imidazol-4-yl)-2-oxopropyl phosphate + L-Glutamate (R03243, EC 2.6.1.9). Catalysed by histidinol-phosphate aminotransferase: hisC (STHU_49330).
8. L-Histidinol phosphate <=> L-Histidinol. L-Histidinol phosphate + H2O <=> L-Histidinol + Orthophosphate (R03013, EC 3.1.3.15). Catalysed by histidinol-phosphatase: STHU_52210.
9. L-Histidinol <=> L-Histidinal. L-Histidinol + NAD+ <=> L-Histidinal + NADH + H+ (R03012, EC 1.1.1.23). Catalysed by histidinol dehydrogenase: hisD_2 (STHU_21220).
10. L-Histidinal <=> L-Histidine. L-Histidinal + H2O + NAD+ <=> L-Histidine + NADH + H+ (R01163, EC 1.1.1.23). Catalysed by histidinol dehydrogenase: hisD_2.

Glycolysis (Embden-Meyerhof pathway), glucose => pyruvate (module M00001, complete in this genome):
1. alpha-D-Glucose <=> alpha-D-Glucose 6-phosphate. ATP + alpha-D-Glucose <=> ADP + alpha-D-Glucose 6-phosphate (R01786, EC 2.7.1.2). Catalysed by glucokinase: glk (STHU_27330); glucokinase: STHU_32360.
2. alpha-D-Glucose 6-phosphate <=> D-Fructose 6-phosphate (R13199, EC 5.3.1.9). Catalysed by glucose-6-phosphate isomerase: pgi (STHU_52720).
3. D-Fructose 6-phosphate <=> D-Fructose 1,6-bisphosphate. ATP + D-Fructose 6-phosphate <=> ADP + D-Fructose 1,6-bisphosphate (R00756, EC 2.7.1.11). Catalysed by ATP-dependent phosphofructokinase / diphosphate-dependent phosphofructokinase: pfkA (STHU_39600).
4. D-Fructose 1,6-bisphosphate <=> Glycerone phosphate + D-Glyceraldehyde 3-phosphate (R01068, EC 4.1.2.13). Catalysed by fructose-bisphosphate aldolase, class I: STHU_49930.
5. Glycerone phosphate <=> D-Glyceraldehyde 3-phosphate. D-Glyceraldehyde 3-phosphate <=> Glycerone phosphate (R01015, EC 5.3.1.1). Catalysed by triosephosphate isomerase (TIM): tpiA (STHU_26430).
6. D-Glyceraldehyde 3-phosphate <=> 3-Phospho-D-glyceroyl phosphate. D-Glyceraldehyde 3-phosphate + Orthophosphate + NAD+ <=> 3-Phospho-D-glyceroyl phosphate + NADH + H+ (R01061, EC 1.2.1.12). Catalysed by glyceraldehyde 3-phosphate dehydrogenase (phosphorylating): gapA (STHU_49910).
